One subsystem of 1034347.3 (emmamglass/ProbioticsAndWomensHealth), a genome-scale metabolic model of Robertmurraya massiliosenegalensis JC6: 6 reactions and 16 genes.
The model file names no subsystems; reactions are grouped by the subsystem or pathway that their identifiers have in BiGG, VMH, KEGG or MetaCyc, so a group may be only a fragment of its pathway.
Gene identifiers with a prefix, such as bcoh:BC6307_11980, appear to be sequence matches in KEGG and can belong to other species.

- Bactoprenyl diphosphate + H2O → Undecaprenylphosphate + Phosphate + 2 H+ in the cytosol. Undecaprenyl-diphosphate phosphohydrolase (EC 3.6.1.27), encoded by bcoh:BC6307_11980 or ocn:CUC15_01780 or bon:A361_18505 or meku:HUW50_02755 or bif:N288_07510.
- UDPMurAc(oyl-L-Ala-D-gamma-Glu-L-Lys-D-Ala-D-Ala) + Undecaprenylphosphate ⇌ MurAc(oyl-L-Ala-D-gamma-Glu-L-Lys-D-Ala-D-Ala)-diphospho- undecaprenol + UMP in the cytosol. Udpmurac(Oyl-L-Ala-D-Gamma-Glu-L-Lys-D-Ala-D-Ala):Undecaprenyl-Phosphate Phospho-N-Acetylmuramoyl-Pentapeptide-Transferase (EC 2.7.8.13), encoded by bmet:BMMGA3_05655.
- Undecaprenylphosphate + UDP-N-acetylmuramoyl-L-alanyl-D-glutamyl-6-carboxy-L-lysyl-D-alanyl- D-alanine ⇌ Undecaprenyl-diphospho-N-acetylmuramoyl-L-alanyl-D-glutamyl-meso-2-6-diaminopimeloyl-D-alanyl-D-alanine + UMP in the cytosol. Udp-N-Acetylmuramoyl-L-Alanyl-Gamma-D-Glutamyl-Meso-2,6-Diaminopimeloyl-D-Alanyl-D-Alanine:Undecaprenyl-Phosphate Phospho-N-Acetylmuramoyl-Pentapeptide-Transferase (EC 2.7.8.13), encoded by bmet:BMMGA3_05655.
- Undecaprenyl-diphospho-N-acetylmuramoyl-L-alanyl-D-glutamyl-meso-2-6-diaminopimeloyl-D-alanyl-D-alanine + UDP-N-acetylglucosamine ⇌ Undecaprenyl-diphospho-N-acetylmuramoyl--N-acetylglucosamine-L-ala-D-glu-meso-2-6-diaminopimeloyl-D-ala-D-ala + UDP in the cytosol. Udp-N-Acetyl-D-Glucosamine:Undecaprenyl-Diphospho-N-Acetylmuramoyl-L-Alanyl-Gamma-D-Glutamyl-Meso-2,6-Diaminopimeloyl-D-Alanyl-D-Alanine 4-Beta-N-Acetylglucosaminlytransferase (EC 2.4.1.227), encoded by lxy:O159_16300 or bif:N288_09205.
- UDP-N-acetylglucosamine + MurAc(oyl-L-Ala-D-gamma-Glu-L-Lys-D-Ala-D-Ala)-diphospho- undecaprenol ⇌ Undecaprenyl-diphospho-N-acetylmuramoyl-(N-acetylglucosamine)-L-alanyl-gamma-D-glutamyl-L-lysyl-D-alanyl-D-alanine + UDP in the cytosol. Udp-N-Acetyl-D-Glucosamine:N-Acetyl-Alpha-D-Muramyl(Oyl-L-Ala-Gamma-D-Glu-L-Lys-D-Ala-D-Ala)-Diphosphoundecaprenol 4-Beta-N-Acetylglucosaminlytransferase (EC 2.4.1.227), encoded by lxy:O159_16300 or bif:N288_09205.
- UDP-N-acetylmuramoyl-L-alanyl-D-glutamyl-L-lysine + ATP + Ala-Ala ⇌ UDP-N-acetylmuramoyl-L-alanyl-D-glutamyl-L-lysyl-D-alanyl-D-alanine + ADP + Phosphate + H+ in the cytosol. Udp-N-Acetylmuramoyl-L-Alanyl-D-Glutamyl-L-Lysine:Alanyl-D-Alanine Ligase (Adp-Forming) (EC 6.3.2.10), encoded by lgy:T479_09385 or bmet:BMMGA3_01250 or dsf:UWK_01734 or hmo:HM1_1592 or slac:SKTS_14590 or vil:CFK37_16175 or halk:CUU95_12670 or psyo:PB01_01875.

Subsystem: Peptidoglycan biosynthesis